Glycolysis / Gluconeogenesis in Lactobacillus jensenii
Subsystem of Lactobacillus jensenii IM18-1 (Tjmoutinho/Lactobacillus), a genome-scale metabolic model of Lactobacillus jensenii. It holds 16 reactions and 20 genes.
The model file names no subsystems; reactions are grouped by the subsystem or pathway that their identifiers have in BiGG, VMH, KEGG or MetaCyc, so a group may be only a fragment of its pathway.

1. ITP:oxaloacetate carboxy-lyase (adding ITP; phosphoenolpyruvate-forming) (rxn00519_c), EC 4.1.1.32
   Oxaloacetate + ITP <-> CO2 + Phosphoenolpyruvate + IDP  (cytosol)
   Genes: 1434653_._3_._peg_._233

2. ATP:pyruvate 2-O-phosphotransferase (rxn00148_c), EC 2.7.1.40
   ATP + Pyruvate <-> ADP + Phosphoenolpyruvate + H+  (cytosol)
   Genes: 1434653_._3_._peg_._1254

3. 2-phospho-D-glycerate hydro-lyase (phosphoenolpyruvate-forming) (rxn00459_c), EC 4.2.1.11
   2-Phospho-D-glycerate <-> H2O + Phosphoenolpyruvate  (cytosol)
   Genes: 1434653_._3_._peg_._1630

4. Salicin 6-phosphate glucohydrolase (rxn03482_c), EC 3.2.1.86
   H2O + Salicin-6P -> beta-D-Glucose 6-phosphate + Saligenin  (cytosol)
   Genes: (1434653_._3_._peg_._1226 or 1434653_._3_._peg_._1350 or 1434653_._3_._peg_._1605 or 1434653_._3_._peg_._194 or 1434653_._3_._peg_._382) or (1434653_._3_._peg_._1226 or 1434653_._3_._peg_._1350 or 1434653_._3_._peg_._1605 or 1434653_._3_._peg_._194 or 1434653_._3_._peg_._382)

5. beta-D-Glucose 6-phosphate ketol-isomerase (rxn02380_c), EC 5.3.1.9
   beta-D-Glucose 6-phosphate <-> D-fructose-6-phosphate  (cytosol)
   Genes: 1434653_._3_._peg_._82

6. alpha-D-Glucose 6-phosphate ketol-isomerase (rxn01977_c), EC 5.1.3.15, 5.3.1.9
   D-glucose-6-phosphate <-> beta-D-Glucose 6-phosphate  (cytosol)
   Genes: 1434653_._3_._peg_._82

7. D-Glyceraldehyde-3-phosphate:NAD+ oxidoreductase(phosphorylating) (rxn00781_c), EC 1.2.1.12, 1.2.1.59
   NAD + Phosphate + Glyceraldehyde3-phosphate <-> NADH + H+ + 1,3-Bisphospho-D-glycerate  (cytosol)
   Genes: 1434653_._3_._peg_._1633

8. ATP:3-phospho-D-glycerate 1-phosphotransferase (rxn01100_c), EC 2.7.2.3
   ATP + 3-Phosphoglycerate <-> ADP + 1,3-Bisphospho-D-glycerate  (cytosol)
   Genes: 1434653_._3_._peg_._1632

9. GTP:oxaloacetate carboxy-lyase (adding GTP;phosphoenolpyruvate-forming) (rxn00305_c), EC 4.1.1.32
   Oxaloacetate + GTP -> CO2 + GDP + Phosphoenolpyruvate  (cytosol)
   Genes: 1434653_._3_._peg_._233

10. (S)-Lactate:NAD+ oxidoreductase (rxn00499_c), EC 1.1.1.27
   NAD + L-Lactate <-> NADH + Pyruvate + H+  (cytosol)
   Genes: 1434653_._3_._peg_._1325 or 1434653_._3_._peg_._1325

11. D-glyceraldehyde-3-phosphate aldose-ketose-isomerase (rxn00747_c), EC 5.3.1.1
   Glyceraldehyde3-phosphate <-> Glycerone-phosphate  (cytosol)
   Genes: 1434653_._3_._peg_._1631

12. Arbutin 6-phosphate glucohydrolase (rxn03481_c), EC 3.2.1.86
   H2O + Arbutin-6P -> Quinol + beta-D-Glucose 6-phosphate  (cytosol)
   Genes: (1434653_._3_._peg_._1226 or 1434653_._3_._peg_._1350 or 1434653_._3_._peg_._1605 or 1434653_._3_._peg_._194 or 1434653_._3_._peg_._382) or (1434653_._3_._peg_._1226 or 1434653_._3_._peg_._1350 or 1434653_._3_._peg_._1605 or 1434653_._3_._peg_._194 or 1434653_._3_._peg_._382)

13. 2-Phospho-D-glycerate 2,3-phosphomutase (rxn01106_c), EC 5.4.2.1, 5.4.2.11, 5.4.2.12
   2-Phospho-D-glycerate <-> 3-Phosphoglycerate  (cytosol)
   Genes: 1434653_._3_._peg_._638 or 1434653_._3_._peg_._799

14. Ethanol:NAD+ oxidoreductase (rxn00543_c), EC 1.1.1.1, 1.1.1.71
   NAD + Ethanol <-> NADH + H+ + Acetaldehyde  (cytosol)
   Genes: (1434653_._3_._peg_._129 or 1434653_._3_._peg_._719) or (1434653_._3_._peg_._129 or 1434653_._3_._peg_._719)

15. alpha-D-Glucose 1-phosphate 1,6-phosphomutase (rxn00704_c), EC 5.4.2.2, 5.4.2.5
   Glucose-1-phosphate <-> D-glucose-6-phosphate  (cytosol)
   Genes: 1434653_._3_._peg_._1645 or 1434653_._3_._peg_._1019

16. D-glucose 1-epimerase (rxn01171_c), EC 5.1.3.3
   D-Glucose <-> beta-D-Glucose  (cytosol)
   Genes: 1434653_._3_._peg_._1687